Sucrose Metabolism in Hydrogenovibrio crunogenus
Subsystem of Core39765.1 SEED model (ModelSEED/ProjectNotebooks), a genome-scale metabolic model of Hydrogenovibrio crunogenus. It holds 4 reactions and 3 genes.

reaction | equation | compartment | EC | gene rule | PMID
ATP:alpha-D-glucose-1-phosphate adenyltransferase | ATP + Glucose-1-phosphate <=> PPi + ADPglucose | cytosol | 2.7.7.27 | peg.175 | -
UTP:alpha-D-glucose-1-phosphate uridylyltransferase | UTP + Glucose-1-phosphate <=> PPi + UDP-glucose | cytosol | 2.7.7.9 | peg.892 | -
ATP:D-glucose 6-phosphotransferase | ATP + beta-D-Glucose <=> ADP + beta-D-Glucose 6-phosphate | cytosol | 2.7.1.1 | peg.174 | -
ATP:D-glucose 6-phosphotransferase | ATP + D-Glucose <=> ADP + D-glucose-6-phosphate | cytosol | 2.7.1.1 | peg.174 | -